Nostoc-punctiforme (paromita98/RECONSTRUCTION-OF-GENOME-SCALE-METABOLIC-MODEL): dTDP-L-daunosamine biosynthesis
Organism: Nostoc punctiforme
3 reactions and 1 gene.

reaction | equation | compartment | EC | gene rule | PMID
rxn01675_c0: dTTP:alpha-D-glucose-1-phosphate thymidylyltransferase | Glucose-1-phosphate + TTP ⇌ PPi + dTDPglucose | cytosol | 2.7.7.24 | - | -
rxn01997_c0: dTDPglucose 4,6-hydro-lyase | dTDPglucose → H2O + dTDP-4-oxo-6-deoxy-D-glucose | cytosol | 4.2.1.46 | NC_010628_1_5319991_5321019 | -
rxn02000_c0: dTDP-4-dehydro-6-deoxy-D-glucose 3,5-epimerase | dTDP-4-oxo-6-deoxy-D-glucose ⇌ dTDP-4-oxo-L-rhamnose | cytosol | 5.1.3.13 | - | -